A KEGG organism pathway
Organism: Psychrobacter sp. AntiMn-1 (Prokaryotes > Bacteria > other Gammaproteobacteria > Psychrobacter)
Genes are placed on KEGG's reference pathway by orthology. The organism may not use every step.

[Reaction sequence 1]
1. Pyruvate + Thiamin diphosphate => 2-(alpha-Hydroxyethyl)thiamine diphosphate. Pyruvate + Thiamin diphosphate <=> 2-(alpha-Hydroxyethyl)thiamine diphosphate + CO2 (R00014, EC 1.2.4.1). Catalysed by pyruvate dehydrogenase E1 component: AOT82_113.
2. 2-(alpha-Hydroxyethyl)thiamine diphosphate + Enzyme N6-(lipoyl)lysine <=> [Dihydrolipoyllysine-residue acetyltransferase] S-acetyldihydrolipoyllysine + Thiamin diphosphate (R03270, EC 1.2.4.1). Catalysed by pyruvate dehydrogenase E1 component: AOT82_113.
3. [Dihydrolipoyllysine-residue acetyltransferase] S-acetyldihydrolipoyllysine => Acetyl-CoA + Enzyme N6-(dihydrolipoyl)lysine. Acetyl-CoA + Enzyme N6-(dihydrolipoyl)lysine <=> CoA + [Dihydrolipoyllysine-residue acetyltransferase] S-acetyldihydrolipoyllysine (R02569, EC 2.3.1.12). Catalysed by pyruvate dehydrogenase E2 component (dihydrolipoyllysine-residue acetyltransferase): AOT82_114.
Alternative to steps 1-3: Pyruvate => Acetyl-CoA. Pyruvate + CoA + NAD+ <=> Acetyl-CoA + CO2 + NADH + H+ (R00209, EC 1.2.1.104). Catalysed by pyruvate dehydrogenase E1 component: AOT82_113; dihydrolipoyl dehydrogenase: AOT82_1681, AOT82_847; pyruvate dehydrogenase E2 component (dihydrolipoyllysine-residue acetyltransferase): AOT82_114.
4. Enzyme N6-(dihydrolipoyl)lysine <=> Enzyme N6-(lipoyl)lysine. Enzyme N6-(dihydrolipoyl)lysine + NAD+ <=> Enzyme N6-(lipoyl)lysine + NADH + H+ (R07618, EC 1.8.1.4). Catalysed by dihydrolipoyl dehydrogenase: AOT82_1681, AOT82_847.

[Reaction sequence 2]
1. Octanoyl-[acp] => [Lipoyl-carrier protein E2]-N6-octanoyl-L-lysine. Octanoyl-[acp] + Lipoyl-carrier protein E2 <=> [Lipoyl-carrier protein E2]-N6-octanoyl-L-lysine + Acyl-carrier protein (R12427, EC 2.3.1.181). Catalysed by lipoyl(octanoyl) transferase: AOT82_150.
2. [Lipoyl-carrier protein E2]-N6-octanoyl-L-lysine => Enzyme N6-(dihydrolipoyl)lysine. [Lipoyl-carrier protein E2]-N6-octanoyl-L-lysine + [Fe-S] cluster scaffold protein carrying a [4Fe-4S]2+ cluster + 2 S-Adenosyl-L-methionine + 2 Reduced [2Fe-2S] ferredoxin + 8 H+ <=> Enzyme N6-(dihydrolipoyl)lysine + [Fe-S] cluster scaffold protein + 2 Hydrogen sulfide + 4 Fe2+ + 2 L-Methionine + 2 5'-Deoxyadenosine + 2 Oxidized [2Fe-2S] ferredoxin (R12423, EC 2.8.1.8). Catalysed by lipoyl synthase: AOT82_869.
3. From the substrate of step 1: Octanoyl-[acp] => [Glycine cleavage system H]-N6-octanoyl-L-lysine. Octanoyl-[acp] + Glycine cleavage system H <=> [Glycine cleavage system H]-N6-octanoyl-L-lysine + Acyl-carrier protein (R12428, EC 2.3.1.181). Catalysed by lipoyl(octanoyl) transferase: AOT82_150.
4. [Glycine cleavage system H]-N6-octanoyl-L-lysine => Dihydrolipoylprotein. [Glycine cleavage system H]-N6-octanoyl-L-lysine + [Fe-S] cluster scaffold protein carrying a [4Fe-4S]2+ cluster + 2 S-Adenosyl-L-methionine + 2 Reduced [2Fe-2S] ferredoxin + 8 H+ <=> Dihydrolipoylprotein + [Fe-S] cluster scaffold protein + 2 Hydrogen sulfide + 4 Fe2+ + 2 L-Methionine + 2 5'-Deoxyadenosine + 2 Oxidized [2Fe-2S] ferredoxin (R12424, EC 2.8.1.8). Catalysed by lipoyl synthase: AOT82_869.

[Reaction sequence 3]
1. Glycine + Lipoylprotein <=> [Protein]-S8-aminomethyldihydrolipoyllysine + CO2 (R03425, EC 1.4.4.2). Catalysed by glycine cleavage system P protein (glycine dehydrogenase): AOT82_815.
2. [Protein]-S8-aminomethyldihydrolipoyllysine + Tetrahydrofolate <=> Dihydrolipoylprotein + 5,10-Methylenetetrahydrofolate + Ammonia (R04125, EC 2.1.2.10). Catalysed by glycine cleavage system T protein (aminomethyltransferase): AOT82_812.
3. Dihydrolipoylprotein <=> Lipoylprotein. Dihydrolipoylprotein + NAD+ <=> Lipoylprotein + NADH + H+ (R03815, EC 1.8.1.4). Catalysed by dihydrolipoyl dehydrogenase: AOT82_1681, AOT82_847.
4. From the substrate of step 2: Glycine + Tetrahydrofolate => Ammonia + 5,10-Methylenetetrahydrofolate. Glycine + Tetrahydrofolate + NAD+ <=> 5,10-Methylenetetrahydrofolate + Ammonia + CO2 + NADH + H+ (R01221, EC 1.4.1.27). Catalysed by glycine cleavage system P protein (glycine dehydrogenase): AOT82_815; dihydrolipoyl dehydrogenase: AOT82_1681, AOT82_847; glycine cleavage system T protein (aminomethyltransferase): AOT82_812; glycine cleavage system H protein: AOT82_813.

[Further reactions]
2-Oxoglutarate + Thiamin diphosphate => 3-Carboxy-1-hydroxypropyl-ThPP. 2-Oxoglutarate + Thiamin diphosphate <=> 3-Carboxy-1-hydroxypropyl-ThPP + CO2 (R00621, EC 1.2.4.2). Catalysed by 2-oxoglutarate dehydrogenase E1 component: AOT82_1684.
3-Carboxy-1-hydroxypropyl-ThPP + Enzyme N6-(lipoyl)lysine <=> [Dihydrolipoyllysine-residue succinyltransferase] S-succinyldihydrolipoyllysine + Thiamin diphosphate (R03316, EC 1.2.4.2). Catalysed by 2-oxoglutarate dehydrogenase E1 component: AOT82_1684.
[Dihydrolipoyllysine-residue succinyltransferase] S-glutaryldihydrolipoyllysine => Enzyme N6-(dihydrolipoyl)lysine + Glutaryl-CoA. Glutaryl-CoA + Enzyme N6-(dihydrolipoyl)lysine <=> CoA + [Dihydrolipoyllysine-residue succinyltransferase] S-glutaryldihydrolipoyllysine (R02571, EC 2.3.1.61). Catalysed by 2-oxoglutarate dehydrogenase E2 component (dihydrolipoamide succinyltransferase): AOT82_1683.
[Dihydrolipoyllysine-residue succinyltransferase] S-succinyldihydrolipoyllysine => Succinyl-CoA + Enzyme N6-(dihydrolipoyl)lysine. Succinyl-CoA + Enzyme N6-(dihydrolipoyl)lysine <=> CoA + [Dihydrolipoyllysine-residue succinyltransferase] S-succinyldihydrolipoyllysine (R02570, EC 2.3.1.61). Catalysed by 2-oxoglutarate dehydrogenase E2 component (dihydrolipoamide succinyltransferase): AOT82_1683.
(R)-Lipoate => Lipoyl-AMP. ATP + (R)-Lipoate <=> Diphosphate + Lipoyl-AMP (R07770, EC 6.3.1.20). Catalysed by lipoate---protein ligase: AOT82_1585.
Octanoic acid => [Lipoyl-carrier protein E2]-N6-octanoyl-L-lysine. ATP + Octanoic acid + Lipoyl-carrier protein E2 <=> [Lipoyl-carrier protein E2]-N6-octanoyl-L-lysine + AMP + Diphosphate (R12429, EC 6.3.1.20). Catalysed by lipoate---protein ligase: AOT82_1585.
(R)-Lipoate => Lipoylprotein. ATP + (R)-Lipoate + Glycine cleavage system H <=> Lipoylprotein + AMP + Diphosphate (R12433, EC 6.3.1.20). Catalysed by lipoate---protein ligase: AOT82_1585.
Dihydrolipoate => Dihydrolipoyl-AMP. ATP + Dihydrolipoate <=> Dihydrolipoyl-AMP + Diphosphate (R12434). Catalysed by lipoate---protein ligase: AOT82_1585.
(R)-Lipoate => Enzyme N6-(lipoyl)lysine. ATP + (R)-Lipoate + Lipoyl-carrier protein E2 <=> Enzyme N6-(lipoyl)lysine + AMP + Diphosphate (R12449, EC 6.3.1.20). Catalysed by lipoate---protein ligase: AOT82_1585.

This pathway is Lipoic acid metabolism - Psychrobacter sp. AntiMn-1.
KEGG pathway psya00785
Class: Metabolism > Metabolism of cofactors and vitamins

[Modules complete in this genome]
Glycine cleavage system (M00621)
Pyruvate oxidation, pyruvate => acetyl-CoA (M00307)
Lipoic acid biosynthesis, plants and bacteria, octanoyl-ACP => dihydrolipoyl-E2/H (M00881)
